A KEGG organism pathway
Organism: Erwinia sp. LJJL01 (Prokaryotes > Bacteria > Enterobacteria > Erwinia)
Projected from a reference pathway through KEGG orthologs, so not all of it need apply to this organism.
Only part of this genome's gene assignments is listed here. (part 3 of 4)

Further reactions:
- Pyruvate <=> (S)-2-Acetolactate. (S)-2-Acetolactate + CO2 <=> 2 Pyruvate (R00226, EC 2.2.1.6). Catalysed by acetolactate synthase I/II/III large subunit: alsS (ACLI4M_09765); acetolactate synthase I/III small subunit: ilvN (ACLI4M_13655); acetolactate synthase II small subunit: ilvM (ACLI4M_10480).
- 2-Oxobutanoate <=> (S)-2-Aceto-2-hydroxybutanoate. Pyruvate + 2-Oxobutanoate <=> (S)-2-Aceto-2-hydroxybutanoate + CO2 (R08648, EC 2.2.1.6). Catalysed by acetolactate synthase I/II/III large subunit: alsS; acetolactate synthase I/III small subunit: ilvN; acetolactate synthase II small subunit: ilvM.
- 2-Phosphoglycolate <=> Glycolate. 2-Phosphoglycolate + H2O <=> Glycolate + Orthophosphate (R01334, EC 3.1.3.18). Catalysed by phosphoglycolate phosphatase: ACLI4M_08035.
- Malonyl-[acp] methyl ester <=> 3-Ketoglutaryl-[acp] methyl ester. Malonyl-[acp] methyl ester + Malonyl-[acyl-carrier protein] <=> 3-Ketoglutaryl-[acp] methyl ester + CO2 + Acyl-carrier protein (R10115, EC 2.3.1.41). Catalysed by 3-oxoacyl-[acyl-carrier-protein] synthase I: fabB.
- Glutaryl-[acp] methyl ester <=> 3-Ketopimeloyl-[acp] methyl ester. Glutaryl-[acp] methyl ester + Malonyl-[acyl-carrier protein] <=> 3-Ketopimeloyl-[acp] methyl ester + CO2 + Acyl-carrier protein (R10119, EC 2.3.1.41). Catalysed by 3-oxoacyl-[acyl-carrier-protein] synthase I: fabB.
- Pimeloyl-[acyl-carrier protein] methyl ester <=> Pimeloyl-[acyl-carrier protein]. Pimeloyl-[acyl-carrier protein] methyl ester + H2O <=> Pimeloyl-[acyl-carrier protein] + Methanol (R09725, EC 3.1.1.85). Catalysed by pimeloyl-[acyl-carrier protein] methyl ester esterase: bioH (ACLI4M_08165).
- Uridine <=> alpha-D-Ribose 1-phosphate. Uridine + Orthophosphate <=> Uracil + alpha-D-Ribose 1-phosphate (R01876, EC 2.4.2.3). Catalysed by uridine phosphorylase: udp (ACLI4M_10780).
- GTP <=> 2,5-Diamino-6-(5-phospho-D-ribosylamino)pyrimidin-4(3H)-one. GTP + 4 H2O <=> Formate + 2,5-Diamino-6-(5-phospho-D-ribosylamino)pyrimidin-4(3H)-one + 2 Orthophosphate (R00425, EC 3.5.4.25). Catalysed by GTP cyclohydrolase II: ribA (ACLI4M_20105).
- 2,5-Diamino-6-(5-phospho-D-ribosylamino)pyrimidin-4(3H)-one <=> 5-Amino-6-(5'-phosphoribosylamino)uracil. 2,5-Diamino-6-(5-phospho-D-ribosylamino)pyrimidin-4(3H)-one + H2O <=> 5-Amino-6-(5'-phosphoribosylamino)uracil + Ammonia (R03459, EC 3.5.4.26). Catalysed by diaminohydroxyphosphoribosylaminopyrimidine deaminase / 5-amino-6-(5-phosphoribosylamino)uracil reductase: ribD (ACLI4M_15140).
- 5-Amino-6-(5'-phosphoribosylamino)uracil <=> 5-Amino-6-(5'-phospho-D-ribitylamino)uracil. 5-Amino-6-(5'-phospho-D-ribitylamino)uracil + NADP+ <=> 5-Amino-6-(5'-phosphoribosylamino)uracil + NADPH + H+ (R03458, EC 1.1.1.193). Catalysed by diaminohydroxyphosphoribosylaminopyrimidine deaminase / 5-amino-6-(5-phosphoribosylamino)uracil reductase: ribD.
- 5-Amino-6-(5'-phospho-D-ribitylamino)uracil <=> 5-Amino-6-(1-D-ribitylamino)uracil. 5-Amino-6-(5'-phospho-D-ribitylamino)uracil + H2O <=> 5-Amino-6-(1-D-ribitylamino)uracil + Orthophosphate (R07280, EC 3.1.3.104). Catalysed by FMN hydrolase / 5-amino-6-(5-phospho-D-ribitylamino)uracil phosphatase: yigB (ACLI4M_10695).
- 5-Amino-6-(1-D-ribitylamino)uracil + L-3,4-Dihydroxybutan-2-one 4-phosphate <=> 6,7-Dimethyl-8-(D-ribityl)lumazine. 5-Amino-6-(1-D-ribitylamino)uracil + L-3,4-Dihydroxybutan-2-one 4-phosphate <=> 6,7-Dimethyl-8-(D-ribityl)lumazine + 2 H2O + Orthophosphate (R04457, EC 2.5.1.78). Catalysed by 6,7-dimethyl-8-ribityllumazine synthase: ribH (ACLI4M_15145).
- Adenylyl-[sulfur-carrier protein] <=> Thiocarboxy-[sulfur-carrier protein]. [Enzyme]-S-sulfanylcysteine + Adenylyl-[sulfur-carrier protein] + Reduced acceptor <=> AMP + Thiocarboxy-[sulfur-carrier protein] + [Enzyme]-cysteine + Acceptor (R07461, EC 2.8.1.4). Catalysed by tRNA uracil 4-sulfurtransferase: thiI (ACLI4M_15185).
- L-Tyrosine <=> Iminoglycine. L-Tyrosine + S-Adenosyl-L-methionine + Reduced acceptor <=> Iminoglycine + 4-Cresol + 5'-Deoxyadenosine + L-Methionine + Acceptor (R10246, EC 4.1.99.19). Catalysed by 2-iminoacetate synthase: thiH (ACLI4M_10995).
- Thiamin monophosphate <=> Thiamin diphosphate. ATP + Thiamin monophosphate <=> ADP + Thiamin diphosphate (R00617, EC 2.7.4.16). Catalysed by thiamine-monophosphate kinase: thiL (ACLI4M_15155).
- 2-Polyprenylphenol <=> 2-Polyprenyl-6-hydroxyphenol. 2-Polyprenylphenol + NADPH + H+ + Oxygen <=> 2-Polyprenyl-6-hydroxyphenol + NADP+ + H2O (R08768, EC 1.14.13.240). Catalysed by 2-polyprenylphenol 6-hydroxylase: ubiI (ACLI4M_05315).
- 2-Polyprenyl-6-hydroxyphenol <=> 2-Polyprenyl-6-methoxyphenol. 2-Polyprenyl-6-hydroxyphenol + S-Adenosyl-L-methionine <=> 2-Polyprenyl-6-methoxyphenol + S-Adenosyl-L-homocysteine (R08769, EC 2.1.1.222). Catalysed by 2-polyprenyl-6-hydroxyphenyl methylase / 3-demethylubiquinone-9 3-methyltransferase: ubiG (ACLI4M_02105).
- 5-Methoxy-2-methyl-3-(all-trans-polyprenyl)benzene-1,4-diol <=> 3-Demethylubiquinol. 5-Methoxy-2-methyl-3-(all-trans-polyprenyl)benzene-1,4-diol + Reduced acceptor + Oxygen <=> 3-Demethylubiquinol + Acceptor + H2O (R12067, EC 1.14.99.60). Catalysed by 3-demethoxyubiquinol 3-hydroxylase: ubiF (ACLI4M_16220).
- 3-Demethylubiquinol <=> Ubiquinol. S-Adenosyl-L-methionine + 3-Demethylubiquinol <=> S-Adenosyl-L-homocysteine + Ubiquinol (R12657, EC 2.1.1.64). Catalysed by 2-polyprenyl-6-hydroxyphenyl methylase / 3-demethylubiquinone-9 3-methyltransferase: ubiG.
- D-Xylulose <=> D-Xylulose 5-phosphate. ATP + D-Xylulose <=> ADP + D-Xylulose 5-phosphate (R01639, EC 2.7.1.17). Catalysed by xylulokinase: xylB (ACLI4M_15895).
- Cob(II)yrinate a,c diamide <=> Adenosyl cobyrinate a,c diamide. 2 ATP + 2 Cob(II)yrinate a,c diamide + [Reduced NADPH---hemoprotein reductase] <=> 2 Triphosphate + 2 Adenosyl cobyrinate a,c diamide + [Oxidized NADPH---hemoprotein reductase] (R12184, EC 2.5.1.17). Catalysed by cob(I)alamin adenosyltransferase: cobO (ACLI4M_20060).
- 5-Carboxy-2-pentenoyl-CoA <=> (3S)-3-Hydroxyadipyl-CoA. 5-Carboxy-2-pentenoyl-CoA + H2O <=> (3S)-3-Hydroxyadipyl-CoA (R06942, EC 4.2.1.17). Catalysed by 3-hydroxyacyl-CoA dehydrogenase / enoyl-CoA hydratase / 3-hydroxybutyryl-CoA epimerase / enoyl-CoA isomerase: fadB.
- (3S)-3-Hydroxyadipyl-CoA <=> 3-Oxoadipyl-CoA. (3S)-3-Hydroxyadipyl-CoA + NAD+ <=> 3-Oxoadipyl-CoA + NADH + H+ (R06941, EC 1.1.1.35). Catalysed by 3-hydroxyacyl-CoA dehydrogenase / enoyl-CoA hydratase / 3-hydroxybutyryl-CoA epimerase / enoyl-CoA isomerase: fadB.
- 3-Oxoadipyl-CoA <=> Succinyl-CoA. Succinyl-CoA + Acetyl-CoA <=> CoA + 3-Oxoadipyl-CoA (R00829, EC 2.3.1.16). Catalysed by acetyl-CoA acyltransferase: fadI, fadA.
- 3,4-Dihydroxy-L-phenylalanine <=> 4,5-seco-Dopa. 3,4-Dihydroxy-L-phenylalanine + Oxygen <=> 4,5-seco-Dopa (R08836, EC 1.13.11.-). Catalysed by 4,5-DOPA dioxygenase extradiol: ygiD (ACLI4M_06290).
- Deamino-NAD+ <=> NAD+. ATP + Deamino-NAD+ + Ammonia <=> AMP + Diphosphate + NAD+ (R00189, EC 6.3.1.5). Catalysed by NAD+ synthase: nadE (ACLI4M_22040).
- (Z)-But-2-ene-1,2,3-tricarboxylate <=> (2S,3R)-3-Hydroxybutane-1,2,3-tricarboxylate. (2S,3R)-3-Hydroxybutane-1,2,3-tricarboxylate <=> (Z)-But-2-ene-1,2,3-tricarboxylate + H2O (R04425, EC 4.2.1.99). Catalysed by aconitate hydratase 2 / 2-methylisocitrate dehydratase: acnB.
- (2S,3R)-3-Hydroxybutane-1,2,3-tricarboxylate <=> Succinate. (2S,3R)-3-Hydroxybutane-1,2,3-tricarboxylate <=> Pyruvate + Succinate (R00409, EC 4.1.3.30). Catalysed by isocitrate/methylisocitrate lyase: aceA (ACLI4M_11110).
- 1-Deoxy-D-xylulose 5-phosphate <=> 2-C-Methyl-D-erythritol 4-phosphate. 2-C-Methyl-D-erythritol 4-phosphate + NADP+ <=> 1-Deoxy-D-xylulose 5-phosphate + NADPH + H+ (R05688, EC 1.1.1.267). Catalysed by 1-deoxy-D-xylulose-5-phosphate reductoisomerase: ispC (ACLI4M_14265).
- 2-C-Methyl-D-erythritol 2,4-cyclodiphosphate <=> 1-Hydroxy-2-methyl-2-butenyl 4-diphosphate. 2-C-Methyl-D-erythritol 2,4-cyclodiphosphate + 2 Reduced ferredoxin <=> 1-Hydroxy-2-methyl-2-butenyl 4-diphosphate + H2O + 2 Oxidized ferredoxin (R08689, EC 1.17.7.1). Catalysed by (E)-4-hydroxy-3-methylbut-2-enyl-diphosphate synthase: ispG (ACLI4M_03495).
- 2-C-Methyl-D-erythritol 2,4-cyclodiphosphate <=> 1-Hydroxy-2-methyl-2-butenyl 4-diphosphate. 1-Hydroxy-2-methyl-2-butenyl 4-diphosphate + H2O + Oxidized flavodoxin <=> 2-C-Methyl-D-erythritol 2,4-cyclodiphosphate + Reduced flavodoxin (R10859, EC 1.17.7.3). Catalysed by (E)-4-hydroxy-3-methylbut-2-enyl-diphosphate synthase: ispG.
- Anthraniloyl-CoA <=> 2-Methylquinolin-4-ol. Anthraniloyl-CoA + 2 Malonyl-CoA <=> 2-Methylquinolin-4-ol + 3 CO2 + 3 CoA (R12049, EC 2.3.1.-). Catalysed by acyl carrier protein: acpP (ACLI4M_18280).
- Pantetheine 4'-phosphate <=> Dephospho-CoA. ATP + Pantetheine 4'-phosphate <=> Diphosphate + Dephospho-CoA (R03035, EC 2.7.7.3). Catalysed by pantetheine-phosphate adenylyltransferase: coaD (ACLI4M_10030).
- 2-Polyprenylphenol <=> 2-Polyprenyl-6-hydroxyphenol. 2-Polyprenylphenol + Prephenate + Acceptor <=> 2-Polyprenyl-6-hydroxyphenol + Phenylpyruvate + CO2 + Reduced acceptor (R13439, EC 1.97.1.15). Catalysed by 2-(all-trans-polyprenyl)phenol 6-hydroxylase (prephenate) UbiU: ubiU (ACLI4M_07030).
- 5-Methoxy-2-methyl-3-(all-trans-polyprenyl)benzene-1,4-diol <=> 3-Demethylubiquinol. 5-Methoxy-2-methyl-3-(all-trans-polyprenyl)benzene-1,4-diol + Prephenate + Acceptor <=> 3-Demethylubiquinol + Phenylpyruvate + CO2 + Reduced acceptor (R13441, EC 1.97.1.15). Catalysed by 2-(all-trans-polyprenyl)phenol 6-hydroxylase (prephenate) UbiU: ubiU.
- 2-Dehydro-3-deoxy-D-arabino-heptonate 7-phosphate <=> 3-Dehydroquinate. 2-Dehydro-3-deoxy-D-arabino-heptonate 7-phosphate <=> 3-Dehydroquinate + Orthophosphate (R03083, EC 4.2.3.4). Catalysed by 3-dehydroquinate synthase: aroB (ACLI4M_08055).
- 3-Dehydroquinate <=> 3-Dehydroshikimate. 3-Dehydroquinate <=> 3-Dehydroshikimate + H2O (R03084, EC 4.2.1.10). Catalysed by 3-dehydroquinate dehydratase II: aroQ (ACLI4M_06925), aroQ (ACLI4M_07530).
- Shikimate <=> Shikimate 3-phosphate. ATP + Shikimate <=> ADP + Shikimate 3-phosphate (R02412, EC 2.7.1.71). Catalysed by shikimate kinase: aroK (ACLI4M_08060), aroL (ACLI4M_14870).
- Acetate <=> Acetyl-CoA. ATP + Acetate + CoA <=> AMP + Diphosphate + Acetyl-CoA (R00235, EC 6.2.1.1). Catalysed by acetyl-CoA synthetase: acs (ACLI4M_11525).
- 10-Formyltetrahydrofolate <=> 5,10-Methenyltetrahydrofolate. 5,10-Methenyltetrahydrofolate + H2O <=> 10-Formyltetrahydrofolate + H+ (R01655, EC 3.5.4.9). Catalysed by methylenetetrahydrofolate dehydrogenase (NADP+) / methenyltetrahydrofolate cyclohydrolase: folD (ACLI4M_15645).
- 5,10-Methenyltetrahydrofolate <=> 5,10-Methylenetetrahydrofolate. 5,10-Methylenetetrahydrofolate + NADP+ <=> 5,10-Methenyltetrahydrofolate + NADPH (R01220, EC 1.5.1.5). Catalysed by methylenetetrahydrofolate dehydrogenase (NADP+) / methenyltetrahydrofolate cyclohydrolase: folD.
- 2-Dehydro-3-deoxy-6-phospho-D-gluconate <=> D-Glyceraldehyde 3-phosphate + Pyruvate (R05605, EC 4.1.2.14). Catalysed by 2-dehydro-3-deoxyphosphogluconate aldolase / (4S)-4-hydroxy-2-oxoglutarate aldolase: ACLI4M_19445.
- D-Galactonate <=> 2-Dehydro-3-deoxy-D-galactonate. D-Galactonate <=> 2-Dehydro-3-deoxy-D-galactonate + H2O (R03033, EC 4.2.1.6). Catalysed by galactonate dehydratase: dgoD (ACLI4M_21150).
- Thiamin monophosphate <=> Thiamine. Thiamin monophosphate + H2O <=> Thiamine + Orthophosphate (R02135, EC 3.1.3.1). Catalysed by alkaline phosphatase: phoA.
- Carbamoyl phosphate <=> N-Carbamoyl-L-aspartate. Carbamoyl phosphate + L-Aspartate <=> Orthophosphate + N-Carbamoyl-L-aspartate (R01397, EC 2.1.3.2). Catalysed by aspartate carbamoyltransferase catalytic subunit: pyrB (ACLI4M_06795); aspartate carbamoyltransferase regulatory subunit: pyrI (ACLI4M_06800).
- Orotate + 5-Phospho-alpha-D-ribose 1-diphosphate <=> Orotidine 5'-phosphate. Orotidine 5'-phosphate + Diphosphate <=> Orotate + 5-Phospho-alpha-D-ribose 1-diphosphate (R01870, EC 2.4.2.10). Catalysed by orotate phosphoribosyltransferase: pyrE (ACLI4M_09990).
- Orotidine 5'-phosphate <=> UMP. Orotidine 5'-phosphate <=> UMP + CO2 (R00965, EC 4.1.1.23). Catalysed by orotidine-5'-phosphate decarboxylase: pyrF (ACLI4M_20125).
- Isocitrate <=> Glyoxylate. Isocitrate <=> Succinate + Glyoxylate (R00479, EC 4.1.3.1). Catalysed by isocitrate/methylisocitrate lyase: aceA.
- 8-Amino-7-oxononanoate <=> 7,8-Diaminononanoate. S-Adenosyl-L-methionine + 8-Amino-7-oxononanoate <=> S-Adenosyl-4-methylthio-2-oxobutanoate + 7,8-Diaminononanoate (R03231, EC 2.6.1.62). Catalysed by adenosylmethionine---8-amino-7-oxononanoate aminotransferase: bioA (ACLI4M_16650).
- Dethiobiotin <=> Biotin. Dethiobiotin + Sulfur donor + 2 S-Adenosyl-L-methionine + 2 e- + 2 H+ <=> Biotin + 2 L-Methionine + 2 5'-Deoxyadenosine (R01078, EC 2.8.1.6). Catalysed by biotin synthase: bioB (ACLI4M_16655).
- (S)-Allantoin <=> Allantoate. (S)-Allantoin + H2O <=> Allantoate (R02425, EC 3.5.2.5). Catalysed by allantoinase: puuE (ACLI4M_14490).
- UDP-L-Ara4O <=> UDP-L-Ara4N. UDP-L-Ara4O + L-Glutamate <=> UDP-L-Ara4N + 2-Oxoglutarate (R07659, EC 2.6.1.87). Catalysed by UDP-4-amino-4-deoxy-L-arabinose-oxoglutarate aminotransferase: arnB (ACLI4M_11840), arnB (ACLI4M_15915).
- UDP-L-Ara4FN <=> Undecaprenyl phosphate alpha-L-Ara4FN. UDP-L-Ara4FN + di-trans,poly-cis-Undecaprenyl phosphate <=> Undecaprenyl phosphate alpha-L-Ara4FN + UDP (R07661, EC 2.4.2.53). Catalysed by undecaprenyl-phosphate 4-deoxy-4-formamido-L-arabinose transferase: arnC (ACLI4M_11845), arnC (ACLI4M_15920).
- D-Glucose 1-phosphate <=> ADP-glucose. ATP + D-Glucose 1-phosphate <=> Diphosphate + ADP-glucose (R00948, EC 2.7.7.27). Catalysed by glucose-1-phosphate adenylyltransferase: glgC (ACLI4M_08230).
- ADP-glucose <=> Amylose. ADP-glucose + Amylose <=> ADP + Amylose (R02421, EC 2.4.1.21). Catalysed by starch synthase: glgA (ACLI4M_08225).
- 7,8-Dihydroneopterin 3'-triphosphate <=> 6-Pyruvoyltetrahydropterin. 7,8-Dihydroneopterin 3'-triphosphate <=> 6-Pyruvoyltetrahydropterin + Triphosphate (R04286, EC 4.2.3.12). Catalysed by 6-pyruvoyltetrahydropterin/6-carboxytetrahydropterin synthase: queD.
- Chorismate <=> Anthranilate. Chorismate + Ammonia <=> Anthranilate + Pyruvate + H2O (R00985, EC 4.1.3.27). Catalysed by anthranilate synthase component I: ACLI4M_20035.
- Chorismate <=> Anthranilate. Chorismate + L-Glutamine <=> Anthranilate + Pyruvate + L-Glutamate (R00986, EC 4.1.3.27). Catalysed by anthranilate synthase component I: ACLI4M_20035.
- D-Glucuronate <=> D-Fructuronate (R01482, EC 5.3.1.12). Catalysed by glucuronate isomerase: uxaC (ACLI4M_06830).
- Iminoaspartate <=> Quinolinate. Quinolinate + 2 H2O + Orthophosphate <=> Iminoaspartate + Glycerone phosphate (R04292, EC 2.5.1.72). Catalysed by quinolinate synthase: nadA (ACLI4M_16540).
- Pantothenate <=> D-4'-Phosphopantothenate. ATP + Pantothenate <=> ADP + D-4'-Phosphopantothenate (R03018, EC 2.7.1.33). Catalysed by type I pantothenate kinase: coaA (ACLI4M_10905).
- Reduced FMN <=> FMN. Reduced FMN + NAD+ <=> FMN + NADH + H+ (R05705, EC 1.5.1.41). Catalysed by NAD(P)H-flavin reductase: fre (ACLI4M_10835).
- L-Ribulose 5-phosphate <=> D-Xylulose 5-phosphate (R05850, EC 5.1.3.4). Catalysed by L-ribulose-5-phosphate 4-epimerase: araD (ACLI4M_20140).
- D-Galacturonate <=> D-Tagaturonate (R01983, EC 5.3.1.12). Catalysed by glucuronate isomerase: uxaC.
- L-Arginine <=> N2-Succinyl-L-arginine. Succinyl-CoA + L-Arginine <=> CoA + N2-Succinyl-L-arginine (R00832, EC 2.3.1.109). Catalysed by arginine N-succinyltransferase: astA (ACLI4M_22070).
- N2-Succinyl-L-arginine <=> N2-Succinyl-L-ornithine. N2-Succinyl-L-arginine + 2 H2O <=> N2-Succinyl-L-ornithine + CO2 + 2 Ammonia (R04189, EC 3.5.3.23). Catalysed by succinylarginine dihydrolase: astB (ACLI4M_22060).
- Molybdopterin <=> Adenylated molybdopterin. ATP + Molybdopterin <=> Diphosphate + Adenylated molybdopterin (R09726, EC 2.7.7.75). Catalysed by molybdopterin adenylyltransferase: mog (ACLI4M_13440).
- Uracil <=> (Z)-3-Ureidoacrylate peracid. Uracil + Reduced FMN + Oxygen <=> (Z)-3-Ureidoacrylate peracid + FMN (R09936, EC 1.14.99.46). Catalysed by pyrimidine oxygenase: rutA (ACLI4M_17925).
- (Z)-3-Ureidoacrylate peracid <=> (Z)-3-Peroxyaminoacrylate. (Z)-3-Ureidoacrylate peracid + H2O <=> (Z)-3-Peroxyaminoacrylate + Carbamate (R09947, EC 3.5.1.110). Catalysed by ureidoacrylate peracid hydrolase: rutB (ACLI4M_17920).
- dTDP-glucose <=> dTDP-4-oxo-6-deoxy-D-glucose. dTDP-glucose <=> dTDP-4-oxo-6-deoxy-D-glucose + H2O (R06513, EC 4.2.1.46). Catalysed by dTDP-glucose 4,6-dehydratase: rfbB (ACLI4M_01415).
- Decaprenol phosphate + UDP-N-acetyl-D-glucosamine <=> GlcNAc-pyrophosphoryldecaprenol. UDP-N-acetyl-D-glucosamine + Decaprenol phosphate <=> UMP + GlcNAc-pyrophosphoryldecaprenol (R12075, EC 2.7.8.35). Catalysed by UDP-GlcNAc:undecaprenyl-phosphate/decaprenyl-phosphate GlcNAc-1-phosphate transferase: wecA (ACLI4M_10540).
- 1D-myo-Inositol 3-phosphate <=> myo-Inositol. 1D-myo-Inositol 3-phosphate + H2O <=> myo-Inositol + Orthophosphate (R01187, EC 3.1.3.25). Catalysed by myo-inositol-1(or 4)-monophosphatase: suhB (ACLI4M_03560).
- Sulfate <=> Adenylyl sulfate. ATP + Sulfate <=> Diphosphate + Adenylyl sulfate (R00529, EC 2.7.7.4). Catalysed by sulfate adenylyltransferase subunit 1: cysN (ACLI4M_04800); sulfate adenylyltransferase subunit 2: cysD (ACLI4M_04805).
- Adenylyl sulfate <=> 3'-Phosphoadenylyl sulfate. ATP + Adenylyl sulfate <=> ADP + 3'-Phosphoadenylyl sulfate (R00509, EC 2.7.1.25). Catalysed by adenylylsulfate kinase: cysC (ACLI4M_04795).
- Sulfite <=> Hydrogen sulfide. Hydrogen sulfide + 3 NADP+ + 3 H2O <=> Sulfite + 3 NADPH + 3 H+ (R00858, EC 1.8.1.2). Catalysed by sulfite reductase (NADPH) hemoprotein beta-component: cysI (ACLI4M_04830).
- sn-Glycerol 3-phosphate <=> 1-Acyl-sn-glycerol 3-phosphate. sn-Glycerol 3-phosphate + Acyl-CoA <=> 1-Acyl-sn-glycerol 3-phosphate + CoA (R00851, EC 2.3.1.15). Catalysed by glycerol-3-phosphate O-acyltransferase: plsB (ACLI4M_11285).
- 1,6-Anhydro-N-acetyl-beta-muramate <=> N-Acetylmuramic acid 6-phosphate. ATP + 1,6-Anhydro-N-acetyl-beta-muramate + H2O <=> ADP + N-Acetylmuramic acid 6-phosphate (R12755, EC 2.7.1.170). Catalysed by anhydro-N-acetylmuramic acid kinase: anmK (ACLI4M_21660).
- L-Arogenate <=> L-Phenylalanine. L-Arogenate <=> L-Phenylalanine + H2O + CO2 (R00691, EC 4.2.1.51). Catalysed by chorismate mutase / prephenate dehydratase: pheA.
- Choline <=> Betaine aldehyde. Choline + Acceptor <=> Betaine aldehyde + Reduced acceptor (R01025, EC 1.1.99.1). Catalysed by choline dehydrogenase: betA (ACLI4M_21600).
- UDP-N-acetyl-alpha-D-glucosamine <=> UDP-N-acetyl-D-mannosamine (R00420, EC 5.1.3.14). Catalysed by UDP-N-acetylglucosamine 2-epimerase (non-hydrolysing): wecB (ACLI4M_10550).
- Hexadecanoic acid <=> Palmitoyl-CoA. ATP + Hexadecanoic acid + CoA <=> AMP + Palmitoyl-CoA + Diphosphate (R01280, EC 6.2.1.3). Catalysed by long-chain-fatty-acid---CoA ligase: fadD (ACLI4M_19700).
- Ubiquinone + NADH + H+ => Ubiquinol + NAD+. Ubiquinone + NADH + H+ + 4 H+ <=> Ubiquinol + NAD+ + 4 H+ (R11945, EC 7.1.1.2). Catalysed by NADH-quinone oxidoreductase subunit E: nuoE (ACLI4M_02225); NADH-quinone oxidoreductase subunit F: nuoF (ACLI4M_02220); NADH-quinone oxidoreductase subunit H: nuoH (ACLI4M_02210); NADH-quinone oxidoreductase subunit I: nuoI (ACLI4M_02205); NADH-quinone oxidoreductase subunit J: nuoJ (ACLI4M_02200); NADH-quinone oxidoreductase subunit K: nuoK (ACLI4M_02195); NADH-quinone oxidoreductase subunit L: nuoL (ACLI4M_02190); NADH-quinone oxidoreductase subunit M: nuoM (ACLI4M_02185); NADH-quinone oxidoreductase subunit N: nuoN (ACLI4M_02180).
- D-Ribose 5-phosphate <=> 5-Phospho-alpha-D-ribose 1-diphosphate. ATP + D-Ribose 5-phosphate <=> AMP + 5-Phospho-alpha-D-ribose 1-diphosphate (R01049, EC 2.7.6.1). Catalysed by ribose-phosphate pyrophosphokinase: prs (ACLI4M_22280).
- 2-Oxoadipate <=> Glutaryl-CoA. 2-Oxoadipate + CoA + NAD+ <=> Glutaryl-CoA + CO2 + NADH + H+ (R01933, EC 1.2.1.-). Catalysed by dihydrolipoyl dehydrogenase: lpdA; 2-oxoglutarate dehydrogenase E2 component (dihydrolipoamide succinyltransferase): odhB.
- Malonyl-[acyl-carrier protein] + Hexadecanoyl-[acp] <=> 3-Oxostearoyl-[acp]. Hexadecanoyl-[acp] + Malonyl-[acyl-carrier protein] <=> 3-Oxostearoyl-[acp] + Acyl-carrier protein + CO2 (R07762, EC 2.3.1.41). Catalysed by 3-oxoacyl-[acyl-carrier-protein] synthase I: fabB.
- Pantetheine 4'-phosphate <=> Dephospho-CoA. Dephospho-CoA + H2O <=> Pantetheine 4'-phosphate + AMP (R03036, EC 3.6.1.9). Catalysed by nucleoside triphosphate diphosphatase: mazG (ACLI4M_04880).
- (S)-3-Hydroxybutanoyl-CoA <=> (R)-3-Hydroxybutanoyl-CoA (R03276, EC 5.1.2.3). Catalysed by 3-hydroxyacyl-CoA dehydrogenase / enoyl-CoA hydratase / 3-hydroxybutyryl-CoA epimerase / enoyl-CoA isomerase: fadB.
- Propanoyl-CoA <=> Propanoyl phosphate. Propanoyl-CoA + Orthophosphate <=> Propanoyl phosphate + CoA (R00921, EC 2.3.1.8). Catalysed by phosphate acetyltransferase: pta.
- Propanoyl-CoA <=> 2-Methylacetoacetyl-CoA. Propanoyl-CoA + Acetyl-CoA <=> CoA + 2-Methylacetoacetyl-CoA (R00927, EC 2.3.1.16). Catalysed by acetyl-CoA acyltransferase: fadI, fadA.
- Fumarate <=> L-Aspartate. L-Aspartate <=> Fumarate + Ammonia (R00490, EC 4.3.1.1). Catalysed by aspartate ammonia-lyase: aspA (ACLI4M_11895).
- L-Glutamate <=> L-Glutamine. L-Glutamine + H2O <=> L-Glutamate + Ammonia (R00256, EC 3.5.1.2, 6.3.5.5). Catalysed by glutaminase: glsB (ACLI4M_20635); carbamoyl-phosphate synthase large subunit: carB; carbamoyl-phosphate synthase small subunit: carA.
- L-Glutamate <=> D-Glutamate (R00260, EC 5.1.1.3). Catalysed by glutamate racemase: murI (ACLI4M_10420).
- L-Glutamate <=> (S)-1-Pyrroline-5-carboxylate. (S)-1-Pyrroline-5-carboxylate + NAD+ + 2 H2O <=> L-Glutamate + NADH + H+ (R00707, EC 1.2.1.88). Catalysed by RHH-type transcriptional regulator, proline utilization regulon repressor / proline dehydrogenase / delta 1-pyrroline-5-carboxylate dehydrogenase: putA.
- 2-Oxoglutarate <=> L-Glutamate. L-Glutamate + NAD+ + H2O <=> 2-Oxoglutarate + Ammonia + NADH + H+ (R00243, EC 1.4.1.3). Catalysed by glutamate dehydrogenase (NAD(P)+): ACLI4M_21210.
- L-erythro-4-Hydroxyglutamate <=> L-1-Pyrroline-3-hydroxy-5-carboxylate. L-1-Pyrroline-3-hydroxy-5-carboxylate + NAD+ + 2 H2O <=> L-erythro-4-Hydroxyglutamate + NADH + H+ (R04444, EC 1.2.1.88). Catalysed by RHH-type transcriptional regulator, proline utilization regulon repressor / proline dehydrogenase / delta 1-pyrroline-5-carboxylate dehydrogenase: putA.
- L-erythro-4-Hydroxyglutamate <=> L-1-Pyrroline-3-hydroxy-5-carboxylate. L-1-Pyrroline-3-hydroxy-5-carboxylate + NADP+ + 2 H2O <=> L-erythro-4-Hydroxyglutamate + NADPH + H+ (R04445, EC 1.2.1.88). Catalysed by RHH-type transcriptional regulator, proline utilization regulon repressor / proline dehydrogenase / delta 1-pyrroline-5-carboxylate dehydrogenase: putA.
- L-erythro-4-Hydroxyglutamate <=> L-4-Hydroxyglutamate semialdehyde. L-erythro-4-Hydroxyglutamate + NADH + H+ <=> L-4-Hydroxyglutamate semialdehyde + NAD+ + H2O (R05051, EC 1.2.1.88). Catalysed by RHH-type transcriptional regulator, proline utilization regulon repressor / proline dehydrogenase / delta 1-pyrroline-5-carboxylate dehydrogenase: putA.
- Glycolaldehyde <=> Glycolate. Glycolaldehyde + NAD+ + H2O <=> Glycolate + NADH + H+ (R01333, EC 1.2.1.21). Catalysed by lactaldehyde dehydrogenase / glycolaldehyde dehydrogenase: aldA (ACLI4M_20590).
- Glycine <=> L-Threonine. L-Threonine <=> Glycine + Acetaldehyde (R00751, EC 4.1.2.48). Catalysed by threonine aldolase: ltaE (ACLI4M_17145).
- Acetate <=> Acetyl adenylate. ATP + Acetate <=> Diphosphate + Acetyl adenylate (R00316, EC 6.2.1.1). Catalysed by acetyl-CoA synthetase: acs.
- Acetyl adenylate <=> Acetyl-CoA. Acetyl adenylate + CoA <=> AMP + Acetyl-CoA (R00236, EC 6.2.1.1). Catalysed by acetyl-CoA synthetase: acs.
- Acetaldehyde <=> Acetate. Acetaldehyde + NADP+ + H2O <=> Acetate + NADPH + H+ (R00711, EC 1.2.1.-). Catalysed by aldehyde dehydrogenase: exaC (ACLI4M_19050).
- Methylphosphonate <=> alpha-D-Ribose 1-methylphosphonate 5-triphosphate. ATP + Methylphosphonate <=> alpha-D-Ribose 1-methylphosphonate 5-triphosphate + Adenine (R10185, EC 2.7.8.37). Catalysed by alpha-D-ribose 1-methylphosphonate 5-triphosphate synthase subunit PhnH: phnH (ACLI4M_18435); alpha-D-ribose 1-methylphosphonate 5-triphosphate synthase subunit PhnG: phnG (ACLI4M_18430).
- alpha-D-Ribose 1-methylphosphonate 5-triphosphate <=> alpha-D-Ribose 1-methylphosphonate 5-phosphate. alpha-D-Ribose 1-methylphosphonate 5-triphosphate + H2O <=> alpha-D-Ribose 1-methylphosphonate 5-phosphate + Diphosphate (R10186, EC 3.6.1.63). Catalysed by alpha-D-ribose 1-methylphosphonate 5-triphosphate diphosphatase: phnM (ACLI4M_18460).
- Methylglyoxal <=> Pyruvate. Methylglyoxal + NAD+ + H2O <=> Pyruvate + NADH + H+ (R00203, EC 1.2.1.22). Catalysed by lactaldehyde dehydrogenase / glycolaldehyde dehydrogenase: aldA.
- Pyruvate <=> Acetyl-CoA. Pyruvate + CoA + NAD+ <=> Acetyl-CoA + CO2 + NADH + H+ (R00209, EC 1.2.1.104). Catalysed by pyruvate dehydrogenase E1 component: aceE (ACLI4M_13945); dihydrolipoyl dehydrogenase: lpdA; pyruvate dehydrogenase E2 component (dihydrolipoyllysine-residue acetyltransferase): aceF (ACLI4M_13950).
- Pyruvate <=> Acetyl-CoA. Acetyl-CoA + Formate <=> CoA + Pyruvate (R00212, EC 2.3.1.54). Catalysed by formate C-acetyltransferase: pflB (ACLI4M_17245).
- Pyruvate <=> (R)-Lactate. (R)-Lactate + NAD+ <=> Pyruvate + NADH + H+ (R00704, EC 1.1.1.28). Catalysed by D-lactate dehydrogenase (quinone): dld (ACLI4M_16700).
- Pyruvate <=> L-Cysteine. L-Cysteine + H2O <=> Hydrogen sulfide + Pyruvate + Ammonia (R00782, EC 4.4.1.13). Catalysed by cysteine-S-conjugate beta-lyase: metC.
- L-Cystine <=> Thiocysteine. L-Cystine + H2O <=> Pyruvate + Ammonia + Thiocysteine (R02408, EC 4.4.1.13). Catalysed by cysteine-S-conjugate beta-lyase: metC.
- Pyruvate <=> Mercaptopyruvate. Mercaptopyruvate + Thioredoxin <=> Hydrogen sulfide + Pyruvate + Thioredoxin disulfide (R03105, EC 2.8.1.2). Catalysed by thiosulfate/3-mercaptopyruvate sulfurtransferase: sseA (ACLI4M_03530).
- Pyruvate <=> (R)-Lactate. (R)-Lactate + Quinone <=> Pyruvate + Hydroquinone (R11591, EC 1.1.5.12). Catalysed by D-lactate dehydrogenase (quinone): dld.
- Phosphoenolpyruvate <=> Pyruvate. Nucleoside triphosphate + Pyruvate <=> NDP + Phosphoenolpyruvate (R02320, EC 2.7.1.40). Catalysed by pyruvate kinase: pyk, pykF.
- 2-Oxoglutarate <=> Succinyl-CoA. 2-Oxoglutarate + CoA + NAD+ <=> Succinyl-CoA + CO2 + NADH + H+ (R08549, EC 1.2.1.105). Catalysed by 2-oxoglutarate dehydrogenase E1 component: sucA; dihydrolipoyl dehydrogenase: lpdA; 2-oxoglutarate dehydrogenase E2 component (dihydrolipoamide succinyltransferase): odhB.
- D-Glutamate <=> D-Glutamine. D-Glutamine + H2O <=> D-Glutamate + Ammonia (R01579, EC 3.5.1.2). Catalysed by glutaminase: glsB.
- 2-Methylprop-2-enoyl-CoA <=> (S)-3-Hydroxyisobutyryl-CoA. 2-Methylprop-2-enoyl-CoA + H2O <=> (S)-3-Hydroxyisobutyryl-CoA (R04224, EC 4.2.1.17). Catalysed by 3-hydroxyacyl-CoA dehydrogenase / enoyl-CoA hydratase / 3-hydroxybutyryl-CoA epimerase / enoyl-CoA isomerase: fadB.
- L-Phenylalanine <=> 2-Phenylacetamide. L-Phenylalanine + Oxygen <=> 2-Phenylacetamide + CO2 (R00698, EC 1.11.1.21). Catalysed by catalase-peroxidase: katG (ACLI4M_18720).
- Mandelonitrile <=> Prunasin. Prunasin + H2O <=> Mandelonitrile + D-Glucose (R02558, EC 3.2.1.21). Catalysed by beta-glucosidase: bglX (ACLI4M_16705).
- Prunasin <=> Amygdalin. Prunasin + D-Glucose <=> Amygdalin + H2O (R02985, EC 3.2.1.21). Catalysed by beta-glucosidase: bglX.
- Quercetin <=> Isoquercitrin. Isoquercitrin + H2O <=> Quercetin + beta-D-Glucose (R13065, EC 3.2.1.21). Catalysed by beta-glucosidase: bglX.
- 4-Coumaryl alcohol <=> p-Hydroxyphenyl lignin (R04007, EC 1.11.1.21). Catalysed by catalase-peroxidase: katG.
- Coniferyl alcohol <=> Guaiacyl lignin (R02596, EC 1.11.1.21). Catalysed by catalase-peroxidase: katG.
- Sinapyl alcohol <=> Syringyl lignin (R03919, EC 1.11.1.21). Catalysed by catalase-peroxidase: katG.
- Itaconate <=> Itaconyl-CoA. ATP + Itaconate + CoA <=> ADP + Orthophosphate + Itaconyl-CoA (R02404, EC 6.2.1.5). Catalysed by succinyl-CoA synthetase alpha subunit: sucD; succinyl-CoA synthetase beta subunit: sucC.
- D-Ribulose 5-phosphate <=> D-Ribulose. ATP + D-Ribulose <=> ADP + D-Ribulose 5-phosphate (R01526, EC 2.7.1.47). Catalysed by D-ribulokinase: ACLI4M_02525.
- GTP <=> GMP. GTP + H2O <=> GMP + Diphosphate (R00426, EC 3.6.1.9). Catalysed by nucleoside triphosphate diphosphatase: mazG.
- GTP <=> Guanosine 3'-diphosphate 5'-triphosphate. ATP + GTP <=> AMP + Guanosine 3'-diphosphate 5'-triphosphate (R00429, EC 2.7.6.5). Catalysed by GTP pyrophosphokinase: relA (ACLI4M_04885).
- GDP <=> GTP. GTP + Pyruvate <=> GDP + Phosphoenolpyruvate (R00430, EC 2.7.1.40). Catalysed by pyruvate kinase: pyk, pykF.
- Guanine <=> GMP. GMP + Diphosphate <=> Guanine + 5-Phospho-alpha-D-ribose 1-diphosphate (R01229, EC 2.4.2.22, 2.4.2.8). Catalysed by hypoxanthine phosphoribosyltransferase: hpt (ACLI4M_14080); xanthine phosphoribosyltransferase: gpt (ACLI4M_14655).
- Xanthine <=> Xanthosine 5'-phosphate. Xanthosine 5'-phosphate + Diphosphate <=> Xanthine + 5-Phospho-alpha-D-ribose 1-diphosphate (R02142, EC 2.4.2.22, 2.4.2.8). Catalysed by hypoxanthine phosphoribosyltransferase: hpt; xanthine phosphoribosyltransferase: gpt.
- Xanthosine 5'-phosphate <=> Xanthosine. Xanthosine 5'-phosphate + H2O <=> Xanthosine + Orthophosphate (R02719, EC 3.1.3.5). Catalysed by 5'/3'-nucleotidase: surE.
- Xanthosine <=> Xanthine. Xanthosine + Orthophosphate <=> Xanthine + alpha-D-Ribose 1-phosphate (R02297, EC 2.4.2.1). Catalysed by purine-nucleoside phosphorylase: deoD.
- Deoxyguanosine <=> dGMP. dGMP + H2O <=> Deoxyguanosine + Orthophosphate (R01968, EC 3.1.3.5, 3.1.3.89). Catalysed by 5'/3'-nucleotidase: surE; 5'-deoxynucleotidase: yfbR (ACLI4M_02255).
- Deoxyguanosine <=> Guanine. Deoxyguanosine + Orthophosphate <=> Guanine + 2-Deoxy-D-ribose 1-phosphate (R01969, EC 2.4.2.1). Catalysed by purine-nucleoside phosphorylase: deoD.
- GTP <=> dGTP. GTP + Formate <=> dGTP + CO2 + H2O (R11633, EC 1.1.98.6). Catalysed by ribonucleoside-triphosphate reductase (formate): nrdD (ACLI4M_06995).
- Dihydrofolate <=> Folate. Dihydrofolate + NAD+ <=> Folate + NADH + H+ (R02235, EC 1.5.1.3). Catalysed by dihydrofolate reductase: folA.
- Folate <=> Tetrahydrofolate. Tetrahydrofolate + 2 NAD+ <=> Folate + 2 NADH + 2 H+ (R00937, EC 1.5.1.3). Catalysed by dihydrofolate reductase: folA.
- Tetrahydrofolate <=> 10-Formyltetrahydrofolate. 10-Formyltetrahydrofolate + H2O <=> Formate + Tetrahydrofolate (R00944, EC 3.5.1.10). Catalysed by formyltetrahydrofolate deformylase: purU (ACLI4M_19880).
- Tetrahydrofolate <=> 10-Formyltetrahydrofolate. L-Methionyl-tRNA + 10-Formyltetrahydrofolate <=> Tetrahydrofolate + N-Formylmethionyl-tRNA (R03940, EC 2.1.2.9). Catalysed by methionyl-tRNA formyltransferase: fmt (ACLI4M_07670).
- Folate <=> Tetrahydrofolate. Tetrahydrofolate + 2 NADP+ <=> Folate + 2 NADPH + 2 H+ (R00940, EC 1.5.1.3). Catalysed by dihydrofolate reductase: folA.
- Dihydrofolate <=> Folate. Dihydrofolate + NADP+ <=> Folate + NADPH + H+ (R02236, EC 1.5.1.3). Catalysed by dihydrofolate reductase: folA.
- Thiosulfate <=> Sulfite. Thiosulfate + Cyanide ion <=> Sulfite + Thiocyanate (R01931, EC 2.8.1.1). Catalysed by thiosulfate/3-mercaptopyruvate sulfurtransferase: sseA.
- Adenosine <=> Adenine. Adenosine + Orthophosphate <=> Adenine + alpha-D-Ribose 1-phosphate (R01561, EC 2.4.2.1). Catalysed by purine-nucleoside phosphorylase: deoD.
- AMP <=> Adenine. AMP + Diphosphate <=> Adenine + 5-Phospho-alpha-D-ribose 1-diphosphate (R00190, EC 2.4.2.7). Catalysed by adenine phosphoribosyltransferase: apt (ACLI4M_15445).
- ATP <=> AMP. ATP + H2O <=> AMP + Diphosphate (R00087, EC 3.6.1.9). Catalysed by nucleoside triphosphate diphosphatase: mazG.
- 3',5'-Cyclic AMP <=> AMP. 3',5'-Cyclic AMP + H2O <=> AMP (R00191, EC 3.1.4.53). Catalysed by 3',5'-cyclic-AMP phosphodiesterase: cpdA (ACLI4M_06260).
- dATP <=> dADP. dATP + Pyruvate <=> dADP + Phosphoenolpyruvate (R01138, EC 2.7.1.40). Catalysed by pyruvate kinase: pyk, pykF.
- dAMP <=> Deoxyadenosine. dAMP + H2O <=> Deoxyadenosine + Orthophosphate (R02088, EC 3.1.3.5, 3.1.3.89). Catalysed by 5'/3'-nucleotidase: surE; 5'-deoxynucleotidase: yfbR.
- Deoxyadenosine <=> Deoxyinosine. Deoxyadenosine + H2O <=> Deoxyinosine + Ammonia (R02556, EC 3.5.4.4). Catalysed by adenosine deaminase: add.
- Deoxyadenosine <=> Adenine. Deoxyadenosine + Orthophosphate <=> Adenine + 2-Deoxy-D-ribose 1-phosphate (R02557, EC 2.4.2.1). Catalysed by purine-nucleoside phosphorylase: deoD.
- ATP <=> dATP. ATP + Formate <=> dATP + CO2 + H2O (R11634, EC 1.1.98.6). Catalysed by ribonucleoside-triphosphate reductase (formate): nrdD.
- Dimethyl sulfone <=> Methanesulfonic acid. Dimethyl sulfone + 2 Reduced FMN + 2 Oxygen <=> Methanesulfonic acid + Formaldehyde + 2 FMN + 2 H2O (R10203, EC 1.14.14.35). Catalysed by dimethylsulfone monooxygenase: sfnG (ACLI4M_20545).
- Methanesulfonic acid <=> Sulfite. Methanesulfonic acid + Reduced FMN + Oxygen <=> FMN + Sulfite + H2O + Formaldehyde (R10206, EC 1.14.14.34, 1.14.14.5). Catalysed by alkanesulfonate monooxygenase: ssuD (ACLI4M_17615), ssuD (ACLI4M_20540).
- Cob(I)yrinate a,c diamide <=> Adenosyl cobyrinate a,c diamide. Cob(I)yrinate a,c diamide + ATP <=> Adenosyl cobyrinate a,c diamide + Triphosphate (R05220, EC 2.5.1.17). Catalysed by cob(I)alamin adenosyltransferase: cobO.
- 1-(5'-Phosphoribosyl)-5-amino-4-imidazolecarboxamide <=> 5-Amino-4-imidazolecarboxyamide. 1-(5'-Phosphoribosyl)-5-amino-4-imidazolecarboxamide + Diphosphate <=> 5-Amino-4-imidazolecarboxyamide + 5-Phospho-alpha-D-ribose 1-diphosphate (R04378, EC 2.4.2.7). Catalysed by adenine phosphoribosyltransferase: apt.
- Hypoxanthine <=> Deoxyinosine. Deoxyinosine + Orthophosphate <=> Hypoxanthine + 2-Deoxy-D-ribose 1-phosphate (R02748, EC 2.4.2.1). Catalysed by purine-nucleoside phosphorylase: deoD.

This pathway is Metabolic pathways - Erwinia sp. LJJL01.
KEGG pathway erwl01100
